One subsystem of EMBL GEMs Clostridium celatum DSM 1785, a genome-scale metabolic model of Clostridium celatum DSM 1785: 3 reactions and 3 genes.
The model file names no subsystems; reactions are grouped by the subsystem or pathway that their identifiers have in BiGG, VMH, KEGG or MetaCyc, so a group may be only a fragment of its pathway.

1. Adenylate kinase (Inorganic triphosphate), EC 2.7.4.3
   AMP + Inorganic triphosphate <=> ADP + Diphosphate  (cytosol)
   Genes: WP_040419037.1

2. CTP synthase  NH3, EC 6.3.4.2
   ATP + Ammonium + UTP => ADP + CTP + 2 H+ + Phosphate  (cytosol)
   Genes: WP_005212371.1

3. 5-Methylcytosine aminohydrolase, EC 3.5.4.1
   H+ + H2O + 5-Methylcytosine <=> Ammonium + Thymine  (cytosol)
   Genes: WP_005214634.1

Genes: WP_040419037.1, WP_005212371.1, WP_005214634.1

Subsystem: Nucleotide Metabolism